AGORA2 Escherichia coli p0305293 2: Pentose phosphate pathway
Organism: Escherichia coli p0305293 2
28 reactions and 22 genes.

- 5-Dehydro-D-gluconate + H+ + NADPH ⇌ D-gluconate + NADP+ in the cytosol. 5-dehydro-D-gluconate reductase (EC 1.1.1.69), no gene assigned. MetaNetX MNXR7181.
- ATP + D-gluconate → 6-Phospho-D-gluconate + ADP + H+ in the cytosol. gluconokinase (EC 2.7.1.12), encoded by ECP03052932_RS20565. Rhea 19436; KEGG R01737; MetaNetX MNXR100390.
- 6-Phospho-D-gluconate → 2-Dehydro-3-deoxy-D-gluconate 6-phosphate + H2O in the cytosol. 6-phosphogluconate dehydratase (EC 4.2.1.12), encoded by 1116090.3.2434_2.peg. MetaNetX MNXR1874.
- 2-Dehydro-3-deoxy-D-gluconate 6-phosphate → Glyceraldehyde 3-phosphate + Pyruvate in the cytosol. 2-dehydro-3-deoxy-phosphogluconate aldolase (EC 4.1.2.14), no gene assigned.
- 2-deoxy-D-ribose 5-phosphate(2-) ⇌ Acetaldehyde + Glyceraldehyde 3-phosphate in the cytosol. 2-Deoxy-D-ribose-5-phosphate acetaldehyde-lyase (EC 4.1.2.4), encoded by ECP03052932_RS25975. MetaNetX MNXR50871.
- Glyceraldehyde 3-phosphate + Sedoheptulose 7-phosphate ⇌ D-Erythrose 4-phosphate + D-Fructose 6-phosphate in the cytosol. Transaldolase (EC 2.2.1.2), encoded by 1116090.3.2987_41.peg or 1116090.3.352_41.peg. KEGG R01827; MetaNetX MNXR104715.
- Sedoheptulose 1,7-bisphosphate ⇌ Dihydroxyacetone phosphate + D-Erythrose 4-phosphate in the cytosol. Sedoheptulose 1,7-bisphosphate D-glyceraldehyde-3-phosphate-lyase (EC 4.1.2.13), encoded by ECP03052932_RS17670 or ECP03052932_RS13410. MetaNetX MNXR2186.
- D-Erythrose 4-phosphate + D-xylulose 5-phosphate(2-) ⇌ D-Fructose 6-phosphate + Glyceraldehyde 3-phosphate in the cytosol. Transketolase (EC 2.2.1.1), encoded by 1116090.3.2988_42.peg or 1116090.3.3503_42.peg. KEGG R01830; MetaNetX MNXR104869.
- alpha-D-Ribose 5-phosphate + D-xylulose 5-phosphate(2-) ⇌ Glyceraldehyde 3-phosphate + Sedoheptulose 7-phosphate in the cytosol. Transketolase (EC 2.2.1.1), encoded by 1116090.3.2988_42.peg or 1116090.3.3503_42.peg. MetaNetX MNXR104868.
- ATP + Sedoheptulose 7-phosphate → ADP + H+ + Sedoheptulose 1,7-bisphosphate in the cytosol. ATPSedoheptulose 7-phosphate 1-phosphotransferase (EC 2.7.1.11), encoded by ECP03052932_RS06230. MetaNetX MNXR4174.
- 6-Phospho-D-gluconate + NADP+ → CO2 + NADPH + D-ribulose 5-phosphate(2-) in the cytosol. Phosphogluconate Dehydrogenase (EC 1.1.1.351, 1.1.1.44), encoded by 1116090.3.2578_18.peg. Rhea 10119; KEGG R01528; MetaNetX MNXR100389.
- D-ribulose 5-phosphate(2-) ⇌ D-xylulose 5-phosphate(2-) in the cytosol. Ribulose 5-Phosphate 3-Epimerase (EC 5.1.3.1), encoded by ECP03052932_RS20300. KEGG R01529; MetaNetX MNXR104083.
- alpha-D-Ribose 5-phosphate ⇌ D-ribulose 5-phosphate(2-) in the cytosol. Ribose-5-Phosphate Isomerase (EC 5.3.1.6), encoded by 1116090.3.4743_40.peg. MetaNetX MNXR104084.
- ATP + 2-deoxy-D-ribose → 2-deoxy-D-ribose 5-phosphate(2-) + ADP + H+ in the cytosol. Deoxyribokinase (EC 2.7.1.15), encoded by ECP03052932_RS22195. Rhea 30874; KEGG R02750; MetaNetX MNXR97781.
- 2-Deoxy-D-ribose 1-phosphate ⇌ 2-deoxy-D-ribose 5-phosphate(2-) in the cytosol. 2-Deoxy-D-Ribose 1-Phosphate 1, 5-Phosphomutase Ec:5.4.2.7, encoded by ECP03052932_RS25985. MetaNetX MNXR4396.
- beta-D-glucose 6-phosphate + NADP+ ⇌ 6-phospho-D-glucono-1,5-lactone + H+ + NADPH in the cytosol. beta-D-Glucose-6-phosphateNADP+ 1-oxoreductase (EC 1.1.1.49), encoded by 1116090.3.2435_46.peg. MetaNetX MNXR2456.
- 6-phospho-D-glucono-1,5-lactone + H2O → 6-Phospho-D-gluconate + H+ in the cytosol. 6-Phosphogluconolactonase (EC 3.1.1.31), encoded by 1116090.3.1079_32.peg. Rhea 12559; KEGG R02035; MetaNetX MNXR102539.
- D-Glucose 6-phosphate + NADP+ → 6-phospho-D-glucono-1,5-lactone + H+ + NADPH in the cytosol. glucose 6-phosphate dehydrogenase, encoded by 1116090.3.2435_46.peg.
- D-glucose [periplasm] + H2O [periplasm] + Ubiquinone-8 [cytosol] → D-gluconate [periplasm] + H+ [periplasm] + Ubiquinol-8 [cytosol]. Glucose dehydrogenase (ubiquinone-8 as acceptor), periplasmatic, no gene assigned.
- beta D-glucose + Menaquinone 8 ⇌ Gluconolactone + Menaquinol 8 in the cytosol. beta-D-Glucose:quinone 1-oxoreductase (menaquinone), encoded by 1116090.3.465_17.peg.
- beta D-glucose + Ubiquinone-8 → Gluconolactone + Ubiquinol-8 in the cytosol. beta-D-Glucose:quinone 1-oxoreductase (ubiquinone), irreversible, encoded by 1116090.3.465_17.peg.
- 5-Dehydro-D-gluconate + H+ + NADH ⇌ L-Idonate + NAD+ in the cytosol. L-idonate 5-dehydrogenase (EC 1.1.1.264), no gene assigned. MetaNetX MNXR21918.
- alpha-D-Ribose 1-phosphate ⇌ alpha-D-Ribose 5-phosphate in the cytosol. Phosphopentomutase (EC 5.4.2.-, 5.4.2.2, 5.4.2.7), encoded by ECP03052932_RS25985. MetaNetX MNXR103115.
- ATP + alpha-D-Ribose 5-phosphate ⇌ AMP + H+ + 5-Phospho-alpha-D-ribose 1-diphosphate in the cytosol. Phosphoribosylpyrophosphate Synthetase (EC 2.7.6.1), encoded by ECP03052932_RS08560. MetaNetX MNXR103215.
- ATP + D-ribose → ADP + H+ + alpha-D-Ribose 5-phosphate in the cytosol. Ribokinase (EC 2.7.1.15), encoded by ECP03052932_RS22195. MetaNetX MNXR103431.
- ATP + D-ribulose → ADP + H+ + D-ribulose 5-phosphate(2-) in the cytosol. D-Ribulokinase (EC 2.7.1.47), encoded by ECP03052932_RS02085 or ECP03052932_RS16965.
- ATP + L-Ribulose → ADP + H+ + L-Ribulose 5-phosphate in the cytosol. L-ribulokinase (L-ribulose) (EC 2.7.1.16), encoded by ECP03052932_RS02085. MetaNetX MNXR5448.
- ATP + D-xylulose → ADP + H+ + D-xylulose 5-phosphate(2-) in the cytosol. Xylulokinase (EC 2.7.1.17), encoded by ECP03052932_RS21125. KEGG R01639; MetaNetX MNXR105255.